UREA CYCLE/AMINO GROUP METABOLISM in an organism or community that the file does not name
Subsystem of reduced_model (LewisLabUCSD/iCHO3K), a genome-scale metabolic model of an organism or community that the file does not name. It holds 3 reactions and 7 genes.

1. HCO3 equilibration reaction, extracellular, EC 4.2.1.1
   H2O + CO2 <-> proton + Bicarbonate  (extracellular space)
   Genes: (100752607) or (100756257) or (100754196)

2. HCO3 equilibration reaction, mitochondrial, EC 4.2.1.1
   H2O + CO2 <-> proton + Bicarbonate  (mitochondrion)
   Genes: (100755419) or (100768750)

3. pyrroline-5-carboxylate reductase, EC 1.5.1.2, 1.5.99.8
   2 proton + 1-Pyrroline-5-carboxylate + NADH(2-) -> L-proline + NAD(1-)  (cytosol)
   Genes: (100751666) or (100758600)

Genes: 100752607, 100756257, 100754196, 100755419, 100768750, 100751666, 100758600